One subsystem of Path2Models BMID000000141209, a genome-scale metabolic model of Streptococcus gallolyticus (strain ATCC BAA-2069): 13 reactions and 9 genes.
The model assigns no subsystems; reactions are grouped by the KEGG pathway of their KEGG reaction, so a group may be only a fragment of its pathway. Arrows are two-way because the pipeline did not curate directions.

- H2O + sn-glycero-3-phosphoethanolamine zwitterion <-> H(+) + ethanolamine + sn-glycerol 3-phosphate(2-) in the intracellular. sn-Glycero-3-phosphoethanolamine glycerophosphohydrolase (EC 3.1.4.2, 3.1.4.46), encoded by SGGBAA2069_c18310. KEGG R01470.
- CoA + 1-acyl-sn-glycerol 3-phosphate <-> acyl-CoA + sn-glycerol 3-phosphate(2-) in the intracellular. acyl-CoA:sn-glycerol-3-phosphate 1-O-acyltransferase (EC 2.3.1.15), encoded by SGGBAA2069_c00220 or SGGBAA2069_c09490. KEGG R00851.
- a 1,2-diacylglycerol-3-phosphate + CoA <-> 1-acyl-sn-glycerol 3-phosphate + acyl-CoA in the intracellular. acyl-CoA:1-acyl-sn-glycerol-3-phosphate 2-O-acyltransferase (EC 2.3.1.51), encoded by SGGBAA2069_c06040. KEGG R02241.
- H(+) + NADH(2-) + glycerone phosphate <-> sn-glycerol 3-phosphate(2-) + NAD(+) in the intracellular. sn-Glycerol-3-phosphate:NAD+ 2-oxidoreductase (EC 1.1.1.261, 1.1.1.8, 1.1.1.94), encoded by SGGBAA2069_c20880. KEGG R00842.
- H(+) + NADPH + glycerone phosphate <-> NADP(+) + sn-glycerol 3-phosphate(2-) in the intracellular. sn-Glycerol-3-phosphate:NADP+ 2-oxidoreductase (EC 1.1.1.261, 1.1.1.94), encoded by SGGBAA2069_c20880. KEGG R00844.
- H2O + L-alpha-glycerophosphocholine <-> H(+) + sn-glycerol 3-phosphate(2-) + choline in the intracellular. sn-Glycero-3-phosphocholine glycerophosphohydrolase (EC 3.1.4.2, 3.1.4.46), encoded by SGGBAA2069_c18310. KEGG R01030.
- H(+) + CMP + 3-(3-sn-phosphatidyl)-sn-glycerol 1-phosphate <-> a CDP-diacylglycerol + sn-glycerol 3-phosphate(2-) in the intracellular. CDP-diacylglycerol:sn-glycerol-3-phosphate 3-phosphatidyltransferase (EC 2.7.8.5), encoded by SGGBAA2069_c22940. KEGG R01801.
- H(+) + diphosphate(3-) + a CDP-diacylglycerol <-> H(+) + a 1,2-diacylglycerol-3-phosphate + CTP(3-) in the intracellular. CTP:phosphatidate cytidyltransferase (EC 2.7.7.41), encoded by SGGBAA2069_c02220. KEGG R01799.
- H(+) + a 1,2-diacylglycerol-3-phosphate + ADP <-> ATP + 1,2-diacyl-sn-glycerol in the intracellular. ATP:1,2-diacylglycerol 3-phosphotransferase (EC 2.7.1.107), encoded by SGGBAA2069_c16580. KEGG R02240.
- 1,2-diacyl-sn-glycerol + phosphate <-> a 1,2-diacylglycerol-3-phosphate + H2O in the intracellular. 1,2-diacyl-sn-glycerol 3-phosphate phosphohydrolase (EC 3.1.3.4, 3.1.3.81), encoded by SGGBAA2069_c16580. KEGG R02239.
- H(+) + a 1,2-diacylglycerol-3-phosphate + CDP <-> 1,2-diacyl-sn-glycerol + CTP(3-) in the intracellular. CTP:1,2-diacyl-sn-glycerol 3-phosphotransferase (EC 2.7.1.174), encoded by SGGBAA2069_c16580. KEGG R09944.
- H(+) + CMP + a cardiolipin <-> a CDP-diacylglycerol + sn-glycerol 3-phosphate(2-) in the intracellular. CDP-diacylglycerol:phosphatidylglycerol 3-phosphatidyltransferase (EC 2.7.8.-, 2.7.8.5), encoded by SGGBAA2069_c11010. KEGG R02030.
- alditol + a cardiolipin <-> 2 sn-glycerol 3-phosphate(2-) in the intracellular. R07390 (EC 2.7.8.-), encoded by SGGBAA2069_c11010. KEGG R07390.

Subsystem: Glycerophospholipid metabolism